Alanine, aspartate and glutamate metabolism in Limosilactobacillus reuteri
Subsystem of Lactobacillus reuteri strain KLR2006 (Tjmoutinho/Lactobacillus), a genome-scale metabolic model of Limosilactobacillus reuteri. It holds 10 reactions and 13 genes.
The model file names no subsystems; reactions are grouped by the subsystem or pathway that their identifiers have in BiGG, VMH, KEGG or MetaCyc, so a group may be only a fragment of its pathway.

1. Succinate-semialdehyde:NADP+ oxidoreductase, EC 1.2.1.16, 1.2.1.79
   H2O + NADP + 4-Oxobutanoate -> NADPH + Succinate + 2 H+  (cytosol)
   Genes: 1598_._306_._peg_._1437

2. N-Acetyl-L-aspartate amidohydrolase, EC 3.5.1.15
   H2O + N-Acetyl-L-aspartate <-> Acetate + L-Aspartate  (cytosol)
   Genes: 1598_._306_._peg_._1597 or 1598_._306_._peg_._691

3. L-Aspartate:ammonia ligase (AMP-forming), EC 6.3.1.1, 6.3.5.4
   ATP + NH3 + L-Aspartate -> PPi + AMP + 2 H+ + L-Asparagine  (cytosol)
   Genes: 1598_._306_._peg_._38

4. L-Aspartate:2-oxoglutarate aminotransferase, EC 2.6.1.1
   2-Oxoglutarate + L-Aspartate <-> L-Glutamate + Oxaloacetate  (cytosol)
   Genes: 1598_._306_._peg_._1344 or 1598_._306_._peg_._260 or 1598_._306_._peg_._545

5. L-Glutamate:ammonia ligase (ADP-forming), EC 6.3.1.2
   ATP + NH3 + L-Glutamate -> ADP + Phosphate + L-Glutamine + H+  (cytosol)
   Genes: 1598_._306_._peg_._470

6. L-Glutamine amidohydrolase, EC 3.5.1.2, 3.5.1.38, 6.3.5.4
   H2O + L-Glutamine -> NH3 + L-Glutamate  (cytosol)
   Genes: 1598_._306_._peg_._526

7. L-Citrulline:L-aspartate ligase (AMP-forming), EC 6.3.4.5
   ATP + L-Aspartate + Citrulline <-> PPi + AMP + 2 H+ + L-Argininosuccinate  (cytosol)
   Genes: 1598_._306_._peg_._1711 or 1598_._306_._peg_._1712

8. 2-(Nomega-L-arginino)succinate arginine-lyase (fumarate-forming), EC 4.3.2.1
   L-Argininosuccinate <-> L-Arginine + Fumarate  (cytosol)
   Genes: 1598_._306_._peg_._1713

9. Succinate-semialdehyde:NAD+ oxidoreductase, EC 1.2.1.16, 1.2.1.24
   H2O + NAD + 4-Oxobutanoate -> NADH + Succinate + 2 H+  (cytosol)
   Genes: 1598_._306_._peg_._1437

10. Carbon-dioxide:ammonia ligase (ADP-forming,carbamate-phosphorylating), EC 6.3.4.16, 6.3.4.16-
   H2O + 2 ATP + CO2 + NH3 <-> 2 ADP + Phosphate + 3 H+ + Carbamoylphosphate  (cytosol)
   Genes: 1598_._306_._peg_._241

Genes: 1598_._306_._peg_._1437, 1598_._306_._peg_._1713, 1598_._306_._peg_._1597, 1598_._306_._peg_._691, 1598_._306_._peg_._38, 1598_._306_._peg_._470, 1598_._306_._peg_._241, 1598_._306_._peg_._526, 1598_._306_._peg_._1344, 1598_._306_._peg_._260, 1598_._306_._peg_._545, 1598_._306_._peg_._1711, 1598_._306_._peg_._1712